A KEGG organism pathway
Organism: Phaeobacter inhibens 2.10 (Prokaryotes > Bacteria > Alphaproteobacteria > Phaeobacter)
The steps and any description are KEGG's general ones. This genome's genes are matched to them by orthology.

Reaction sequence 1 (genes listed for only part of it)
1. Phenylacetic acid => Phenylacetyl-CoA. ATP + Phenylacetic acid + CoA <=> AMP + Diphosphate + Phenylacetyl-CoA (R02539, EC 6.2.1.30). Catalysed by phenylacetate-CoA ligase: paaK1 (PGA2_c24840).
2. Phenylacetyl-CoA => 2-(1,2-Epoxy-1,2-dihydrophenyl)acetyl-CoA. Phenylacetyl-CoA + Oxygen + NADPH + H+ <=> 2-(1,2-Epoxy-1,2-dihydrophenyl)acetyl-CoA + H2O + NADP+ (R09838, EC 1.14.13.149). Catalysed by ring-1,2-phenylacetyl-CoA epoxidase subunit PaaA: PGA2_c03580, paaA (PGA2_c03630); ring-1,2-phenylacetyl-CoA epoxidase subunit PaaB: paaB (PGA2_c03620); ring-1,2-phenylacetyl-CoA epoxidase subunit PaaC: paaC (PGA2_c03610); ring-1,2-phenylacetyl-CoA epoxidase subunit PaaD: paaD (PGA2_c03600); ring-1,2-phenylacetyl-CoA epoxidase subunit PaaE: paaE (PGA2_c03590).
3. 2-(1,2-Epoxy-1,2-dihydrophenyl)acetyl-CoA <=> 2-Oxepin-2(3H)-ylideneacetyl-CoA (R09837, EC 5.3.3.18). Catalysed by 2-(1,2-epoxy-1,2-dihydrophenyl)acetyl-CoA isomerase: fadB (PGA2_c16820), paaG (PGA2_c24860).
4. 2-Oxepin-2(3H)-ylideneacetyl-CoA => 3-Oxo-5,6-dehydrosuberyl-CoA semialdehyde. 2-Oxepin-2(3H)-ylideneacetyl-CoA + H2O <=> 3-Oxo-5,6-dehydrosuberyl-CoA semialdehyde (R09836, EC 3.3.2.12). Catalysed by oxepin-CoA hydrolase / 3-oxo-5,6-dehydrosuberyl-CoA semialdehyde dehydrogenase: paaZ (PGA2_239p0790), paaZ (PGA2_c24870).
5. 3-Oxo-5,6-dehydrosuberyl-CoA semialdehyde => 3-Oxo-5,6-dehydrosuberyl-CoA. 3-Oxo-5,6-dehydrosuberyl-CoA semialdehyde + NADP+ + H2O <=> 3-Oxo-5,6-dehydrosuberyl-CoA + NADPH + H+ (R09820, EC 1.2.1.91). Catalysed by oxepin-CoA hydrolase / 3-oxo-5,6-dehydrosuberyl-CoA semialdehyde dehydrogenase: paaZ.
6. 3-Oxo-5,6-dehydrosuberyl-CoA => 5-Carboxy-2-pentenoyl-CoA. 3-Oxo-5,6-dehydrosuberyl-CoA + CoA <=> 5-Carboxy-2-pentenoyl-CoA + Acetyl-CoA (R09839, EC 2.3.1.223). Catalysed by 2-(1,2-epoxy-1,2-dihydrophenyl)acetyl-CoA isomerase: fadB, paaG.
7. 5-Carboxy-2-pentenoyl-CoA => (3S)-3-Hydroxyadipyl-CoA. Reaction R06942. No gene is listed for this step.
8. (3S)-3-Hydroxyadipyl-CoA => 3-Oxoadipyl-CoA. (3S)-3-Hydroxyadipyl-CoA + NAD+ <=> 3-Oxoadipyl-CoA + NADH + H+ (R06941, EC 1.1.1.157). Catalysed by 3-hydroxybutyryl-CoA dehydrogenase: PGA2_c29670.
9. 3-Oxoadipyl-CoA => Succinyl-CoA. Reaction R00829. No gene is listed for this step.

Further reactions
* trans-Cinnamate => cis-3-(3-Carboxyethenyl)-3,5-cyclohexadiene-1,2-diol. trans-Cinnamate + Oxygen + NADH + H+ <=> cis-3-(3-Carboxyethenyl)-3,5-cyclohexadiene-1,2-diol + NAD+ (R06783, EC 1.14.12.19). Catalysed by 3-phenylpropionate/trans-cinnamate dioxygenase ferredoxin reductase component: thcD (PGA2_c27200).
* trans-3-Hydroxycinnamate => trans-2,3-Dihydroxycinnamate. trans-3-Hydroxycinnamate + Oxygen + NADH + H+ <=> trans-2,3-Dihydroxycinnamate + H2O + NAD+ (R06787, EC 1.14.13.127). Catalysed by 3-(3-hydroxy-phenyl)propionate hydroxylase: mhpA (PGA2_c30450).
* 3-(3-Hydroxyphenyl)propanoic acid => 3-(2,3-Dihydroxyphenyl)propanoate. 3-(3-Hydroxyphenyl)propanoic acid + Oxygen + NADH + H+ <=> 3-(2,3-Dihydroxyphenyl)propanoate + H2O + NAD+ (R06786, EC 1.14.13.127). Catalysed by 3-(3-hydroxy-phenyl)propionate hydroxylase: mhpA.
* Phenylpropanoate => cis-3-(Carboxy-ethyl)-3,5-cyclo-hexadiene-1,2-diol. Phenylpropanoate + Oxygen + NADH + H+ <=> cis-3-(Carboxy-ethyl)-3,5-cyclo-hexadiene-1,2-diol + NAD+ (R06782, EC 1.14.12.19). Catalysed by 3-phenylpropionate/trans-cinnamate dioxygenase ferredoxin reductase component: thcD.
* Phenylacetyl-CoA => Phenylacetic acid. Phenylacetyl-CoA + H2O <=> Phenylacetic acid + CoA (R09840, EC 3.1.2.-). Catalysed by acyl-CoA thioesterase: paaI (PGA2_c24850).
* Phenylpyruvate <=> L-Phenylalanine. L-Phenylalanine + 2-Oxoglutarate <=> Phenylpyruvate + L-Glutamate (R00694, EC 2.6.1.1, 2.6.1.9). Catalysed by aspartate aminotransferase: aatA (PGA2_c20100); aspartate aminotransferase: tyrB (PGA2_c27340); histidinol-phosphate aminotransferase: PGA2_c21950, hisC (PGA2_c23240).
* Phenylpyruvate => 2-Hydroxyphenylacetate. Phenylpyruvate + Oxygen <=> 2-Hydroxyphenylacetate + CO2 (R01372, EC 1.13.11.27). Catalysed by 4-hydroxyphenylpyruvate dioxygenase: hpd (PGA2_c07120).
* D-Phenylalanine <=> Phenylpyruvate. D-Phenylalanine + 2-Oxoglutarate <=> Phenylpyruvate + D-Glutamate (R01582, EC 2.6.1.21). Catalysed by D-alanine transaminase: dat (PGA2_c28350).
* 2-Phenylacetamide => Phenylacetic acid. 2-Phenylacetamide + H2O <=> Phenylacetic acid + Ammonia (R02540, EC 3.5.1.4). Catalysed by amidase: PGA2_c11890, PGA2_c19150.
* L-Phenylalanine => 2-Phenylacetamide. L-Phenylalanine + Oxygen <=> 2-Phenylacetamide + CO2 (R00698, EC 1.11.1.21). Catalysed by catalase-peroxidase: katG (PGA2_95p050).
* L-Phenylalanine => Phenethylamine. L-Phenylalanine <=> Phenethylamine + CO2 (R00699, EC 4.1.1.28). Catalysed by aromatic-L-amino-acid/L-tryptophan decarboxylase: PGA2_c01300, PGA2_c20290.

Name of this pathway: Phenylalanine metabolism - Phaeobacter inhibens 2.10
KEGG pathway pgl00360
Class: Metabolism > Amino acid metabolism
